Phosphatidylcholine Biosynthesis PC(18:2(9Z,12Z)/18:1(9Z)) (SMP0150164, PW151833)

Organism: Bos taurus
Category: Metabolite Pathway / Metabolic
Propagated by homology from SMP0014454

Summary:
Phosphatidylcholines (PC) are a class of phospholipids that incorporate a phosphocholine headgroup into a diacylglycerol backbone. They are the most abundant phospholipid in eukaryotic cell membranes and has both structural and signalling roles. In eukaryotes, there exist two phosphatidylcholine biosynthesis pathways: the Kennedy pathway and the methylation pathway. The Kennedy pathway begins with the direct phosphorylation of free choline into phosphocholine followed by conversion into CDP-choline and subsequently phosphatidylcholine. It is the major synthesis route in animals. The methylation pathway involves the 3 successive methylations of phosphatidylethanolamine to form phosphatidylcholine. The first reaction of the Kennedy pathway involves the cytosol-localized enzyme choline/ethanolamine kinase catalyzing the conversion of choline into phosphocholine. Second, choline-phosphate cytidylyltransferase, localized to the endoplasmic reticulum membrane, catalyzes the conversion of phosphocholine to CDP-choline. Last, choline/ethanolaminephosphotransferase catalyzes phosphatidylcholine biosynthesis from CDP-choline. It requires either magnesium or manganese ions as cofactors. A parallel Kennedy pathway forms phosphatidylethanolamine from ethanolamine - the only difference being a different enzyme, ethanolamine-phosphate cytidylyltransferase, catalyzing the second step. Phosphatidylethanolamine is also synthesized from phosphatidylserine in the mitochondrial membrane by phosphatidylserine decarboxylase. Phosphatidylethanolamine funnels into the methylation pathway in which phosphatidylethanolamine N-methyltransferase (PEMT) then catalyzes three sequential N-methylation steps to convert phosphatidylethanolamine to phosphatidylcholine. PEMT uses S-adenosyl-L-methionine as a methyl donor.

Proteins:
Ethanolamine-phosphate cytidylyltransferase (PCYT2, Q5EA75); Phosphatidylethanolamine N-methyltransferase (PEMT, Q7YRH6); Choline-phosphate cytidylyltransferase; Choline/ethanolamine kinase; Choline/EthanolaminePhosphoTransferase

Genes in the diagram:
CHKA, CHPT1

Metabolites:
Adenosine diphosphate; Adenosine triphosphate; Carbon dioxide; CDP-Choline; CDP-ethanolamine; Choline; Cytidine monophosphate; Cytidine triphosphate; DG(18:2(9Z,12Z)/18:1(9Z)/0:0); Ethanolamine; Hydrogen Ion; O-Phosphoethanolamine; PC(18:2(9Z,12Z)/18:1(9Z)); PE(18:2(9Z,12Z)/18:1(9Z)); PE-NMe(18:2(9Z,12Z)/18:1(9Z)); PE-NMe2(18:2(9Z,12Z)/18:1(9Z)); Phosphorylcholine; PS(18:2(9Z,12Z)/18:1(9Z)); Pyrophosphate; S-Adenosylhomocysteine; S-Adenosylmethionine

Reactions among these elements:
1. Ethanolamine + Adenosine triphosphate => O-Phosphoethanolamine + Adenosine diphosphate + Hydrogen Ion; enzyme: Choline/ethanolamine kinase
2. Cytidine triphosphate + O-Phosphoethanolamine => Pyrophosphate + CDP-ethanolamine; enzyme: Ethanolamine-phosphate cytidylyltransferase (PCYT2)
3. CDP-ethanolamine + DG(18:2(9Z,12Z)/18:1(9Z)/0:0) => Cytidine monophosphate + PE(18:2(9Z,12Z)/18:1(9Z)); enzyme: Choline/ethanolaminephosphotransferase
4. S-Adenosylmethionine + PE(18:2(9Z,12Z)/18:1(9Z)) => S-Adenosylhomocysteine + PE-NMe(18:2(9Z,12Z)/18:1(9Z)); enzyme: Phosphatidylethanolamine N-methyltransferase
5. PE-NMe(18:2(9Z,12Z)/18:1(9Z)) + S-Adenosylmethionine => PE-NMe2(18:2(9Z,12Z)/18:1(9Z)) + S-Adenosylhomocysteine; enzyme: Phosphatidylethanolamine N-methyltransferase
6. S-Adenosylmethionine + PE-NMe2(18:2(9Z,12Z)/18:1(9Z)) => S-Adenosylhomocysteine + PC(18:2(9Z,12Z)/18:1(9Z)); enzyme: Phosphatidylethanolamine N-methyltransferase
7. Choline + Adenosine triphosphate => Phosphorylcholine + Adenosine diphosphate; enzyme: Choline/ethanolamine kinase
8. Phosphorylcholine + Cytidine triphosphate + Hydrogen Ion => CDP-Choline + Pyrophosphate; enzyme: Choline-phosphate cytidylyltransferase (PCYT2)
9. CDP-Choline + DG(18:2(9Z,12Z)/18:1(9Z)/0:0) => Cytidine monophosphate + Hydrogen Ion + PC(18:2(9Z,12Z)/18:1(9Z)); enzyme: Choline/ethanolaminephosphotransferase
10. Phosphorylcholine => CDP-Choline; enzyme: Choline-phosphate cytidylyltransferase A (PCYT2)
11. PS(18:2(9Z,12Z)/18:1(9Z)) => PE(18:2(9Z,12Z)/18:1(9Z)) + Carbon dioxide; enzyme: Phosphatidylserine decarboxylase

References:
PMID 16305752, PMID 19393038, PMID 6859873